SRR9275404.asm1 (Gibbons-Lab/2021_microbiome_course_data): Carbohydrates and related molecules
Organism: an organism or community that the file does not name
11 reactions and 6 genes.
The model file names no subsystems; reactions are grouped by the subsystem or pathway that their identifiers have in BiGG, VMH, KEGG or MetaCyc, so a group may be only a fragment of its pathway.

1. Aldehyde dehydrogenase  propanal  NAD
   H2O + Nicotinamide adenine dinucleotide + Propanal → 2 H+ + Nicotinamide adenine dinucleotide - reduced + Propionate (n-C3:0)  (cytosol)
   Genes: k141_72_115
   MetaNetX MNXR95751

2. Aldehyde dehydrogenase  aminoacetaldehyde  NAD
   Aminoacetaldehyde C2H5NO + H2O + Nicotinamide adenine dinucleotide → Glycine + 2 H+ + Nicotinamide adenine dinucleotide - reduced  (cytosol)
   Genes: k141_72_115
   MetaNetX MNXR95752

3. Aldehyde dehydrogenase  methylmalonate semialdehyde  NAD
   H2O + S Methylmalonate semialdehyde + Nicotinamide adenine dinucleotide → 2 H+ + Methylmalonate + Nicotinamide adenine dinucleotide - reduced  (cytosol)
   Genes: k141_72_115
   MetaNetX MNXR95756

4. Aldehyde dehydrogenase  hexanal  NAD, EC 1.2.1.3, 1.2.1.36, 1.2.1.48, 1.2.1.5
   H2O + Hexanal + Nicotinamide adenine dinucleotide → 2 H+ + Hexanoate (n-C6:0) + Nicotinamide adenine dinucleotide - reduced  (cytosol)
   Genes: k141_72_115
   MetaNetX MNXR95758

5. Galactarate dehydratase, EC 4.2.1.42
   D Galactarate → 5 Dehydro 4 deoxy D glucarate + H2O  (cytosol)
   Genes: k141_37_100
   Rhea 16005, 16006; KEGG R05608; MetaNetX MNXR99955

6. 5 dehydro 4 deoxyglucarate aldolase, EC 4.1.2.20
   5 Dehydro 4 deoxy D glucarate → 2 Hydroxy 3 oxopropanoate + Pyruvate  (cytosol)
   Rhea 27726, 27727; KEGG R02754; MetaNetX MNXR100219

7. 2 hydroxy 3 oxopropionate reductase  NAD, EC 1.1.1.60
   (R)-Glycerate + Nicotinamide adenine dinucleotide ⇌ 2 Hydroxy 3 oxopropanoate + H+ + Nicotinamide adenine dinucleotide - reduced  (cytosol)
   Rhea 18845, 18846; KEGG R01745; MetaNetX MNXR100682

8. Inositol catabolic reactions  lumped
   2-Inosose + ATP → ADP + Dihydroxyacetone phosphate + 2 H+ + Malonate semialdehyde  (cytosol)
   Genes: k141_57_55
   MetaNetX MNXR100843

9. Alpha N arabinofuranosidase
   Alpha L Arabinan + 3 H2O → 3 L-Arabinose  (extracellular space)
   Genes: k141_10_66
   MetaNetX MNXR100955

10. B phosphoglucomutase, EC 5.4.2.6
   Beta D glucose 6 phosphate ⇌ Beta D Glucose 1 phosphate  (cytosol)
   Genes: k141_10_12
   Rhea 20113, 20114; KEGG R02728; MetaNetX MNXR102549

11. Succinate dehydrogenase
   Flavin adenine dinucleotide reduced [cytosol] + 2 H+ [extracellular space] + Menaquinone 7 [cytosol] → Flavin adenine dinucleotide oxidized [cytosol] + 2 H+ [cytosol] + Menaquinol 7 [cytosol]
   Genes: k141_49_64
   MetaNetX MNXR104631

Genes: k141_72_115, k141_37_100, k141_57_55, k141_10_66, k141_10_12, k141_49_64